Pathway: Valine, leucine and isoleucine biosynthesis - Clostridium felsineum DSM 7320
KEGG pathway crw00290
Organism: Clostridium felsineum DSM 7320 (Prokaryotes > Bacteria > Clostridia > Clostridium)
Derived from the reference map by orthology, which does not show that the pathway is active here.
Class: Metabolism > Amino acid metabolism

Valine/isoleucine biosynthesis, pyruvate => valine / 2-oxobutanoate => isoleucine (module M00019, complete in this genome)
(1) Pyruvate => (S)-2-Acetolactate. (S)-2-Acetolactate + CO2 <=> 2 Pyruvate (R00226, EC 2.2.1.6). Catalysed by acetolactate synthase I/II/III large subunit: ilvB_1 (CROST_000620), alsS (CROST_000660), ilvB_2 (CROST_040430); acetolactate synthase I/III small subunit: CROST_000610, ilvH (CROST_040490).
(2) (S)-2-Acetolactate <=> 3-Hydroxy-3-methyl-2-oxobutanoic acid (R05071, EC 1.1.1.86). Catalysed by ketol-acid reductoisomerase: ilvC (CROST_002890).
(3) 3-Hydroxy-3-methyl-2-oxobutanoic acid <=> (R)-2,3-Dihydroxy-3-methylbutanoate. (R)-2,3-Dihydroxy-3-methylbutanoate + NADP+ <=> 3-Hydroxy-3-methyl-2-oxobutanoic acid + NADPH + H+ (R04440, EC 1.1.1.86). Catalysed by ketol-acid reductoisomerase: ilvC.
Alternative to steps 2-3: (S)-2-Acetolactate => (R)-2,3-Dihydroxy-3-methylbutanoate. (R)-2,3-Dihydroxy-3-methylbutanoate + NADP+ <=> (S)-2-Acetolactate + NADPH + H+ (R04439, EC 1.1.1.86). Catalysed by ketol-acid reductoisomerase: ilvC.
(4) (R)-2,3-Dihydroxy-3-methylbutanoate => 3-Methyl-2-oxobutanoic acid. (R)-2,3-Dihydroxy-3-methylbutanoate <=> 3-Methyl-2-oxobutanoic acid + H2O (R04441, EC 4.2.1.9). Catalysed by dihydroxy-acid dehydratase: ilvD (CROST_040440).
(5) 3-Methyl-2-oxobutanoic acid => L-Valine. L-Valine + 2-Oxoglutarate <=> 3-Methyl-2-oxobutanoic acid + L-Glutamate (R01214, EC 2.6.1.42). Catalysed by branched-chain amino acid aminotransferase: ilvE (CROST_010010), dat_2 (CROST_020040).
(6) New starting compound: 2-Oxobutanoate => (S)-2-Aceto-2-hydroxybutanoate. Pyruvate + 2-Oxobutanoate <=> (S)-2-Aceto-2-hydroxybutanoate + CO2 (R08648, EC 2.2.1.6). Catalysed by acetolactate synthase I/II/III large subunit: ilvB_1, alsS, ilvB_2; acetolactate synthase I/III small subunit: CROST_000610, ilvH.
(7) (S)-2-Aceto-2-hydroxybutanoate <=> (R)-3-Hydroxy-3-methyl-2-oxopentanoate (R05069, EC 1.1.1.86). Catalysed by ketol-acid reductoisomerase: ilvC.
(8) (R)-3-Hydroxy-3-methyl-2-oxopentanoate <=> (R)-2,3-Dihydroxy-3-methylpentanoate. (R)-2,3-Dihydroxy-3-methylpentanoate + NADP+ <=> (R)-3-Hydroxy-3-methyl-2-oxopentanoate + NADPH + H+ (R05068, EC 1.1.1.86). Catalysed by ketol-acid reductoisomerase: ilvC.
(9) (R)-2,3-Dihydroxy-3-methylpentanoate => (S)-3-Methyl-2-oxopentanoic acid. (R)-2,3-Dihydroxy-3-methylpentanoate <=> (S)-3-Methyl-2-oxopentanoic acid + H2O (R05070, EC 4.2.1.9). Catalysed by dihydroxy-acid dehydratase: ilvD.
(10) (S)-3-Methyl-2-oxopentanoic acid => L-Isoleucine. L-Isoleucine + 2-Oxoglutarate <=> (S)-3-Methyl-2-oxopentanoic acid + L-Glutamate (R02199, EC 2.6.1.42). Catalysed by branched-chain amino acid aminotransferase: ilvE, dat_2.

Leucine biosynthesis, 2-oxoisovalerate => 2-oxoisocaproate (module M00432, complete in this genome)
(1) 3-Methyl-2-oxobutanoic acid + Acetyl-CoA => alpha-Isopropylmalate. alpha-Isopropylmalate + CoA <=> Acetyl-CoA + 3-Methyl-2-oxobutanoic acid + H2O (R01213, EC 2.3.3.13). Catalysed by 2-isopropylmalate synthase: leuA (CROST_005530), cimA (CROST_040480).
(2) alpha-Isopropylmalate <=> (2R,3S)-3-Isopropylmalate. alpha-Isopropylmalate <=> 2-Isopropylmaleate + H2O (R03968, EC 4.2.1.33). Catalysed by 3-isopropylmalate/(R)-2-methylmalate dehydratase large subunit: dmdA (CROST_040470); 3-isopropylmalate/(R)-2-methylmalate dehydratase small subunit: dmdB (CROST_040460). Then: (2R,3S)-3-Isopropylmalate <=> 2-Isopropylmaleate + H2O (R04001, EC 4.2.1.33). Catalysed by 3-isopropylmalate/(R)-2-methylmalate dehydratase large subunit: dmdA; 3-isopropylmalate/(R)-2-methylmalate dehydratase small subunit: dmdB.
(3) (2R,3S)-3-Isopropylmalate => 4-Methyl-2-oxopentanoate. (2R,3S)-3-Isopropylmalate + NAD+ <=> (2S)-2-Isopropyl-3-oxosuccinate + NADH + H+ (R04426, EC 1.1.1.85). Catalysed by 3-isopropylmalate dehydrogenase: leuB (CROST_040450). Then: 4-Methyl-2-oxopentanoate + CO2 <=> (2S)-2-Isopropyl-3-oxosuccinate (R01652). Non-enzymatic.

Isoleucine biosynthesis, pyruvate => 2-oxobutanoate (module M00535, partly present)
(1) Pyruvate => (R)-2-Methylmalate. Reaction R07399. No gene is listed for this step.
(2) (R)-2-Methylmalate => 2-Methylmaleate. (R)-2-Methylmalate <=> 2-Methylmaleate + H2O (R03896, EC 4.2.1.35). Catalysed by 3-isopropylmalate/(R)-2-methylmalate dehydratase large subunit: dmdA; 3-isopropylmalate/(R)-2-methylmalate dehydratase small subunit: dmdB.
(3) 2-Methylmaleate => D-erythro-3-Methylmalate. 2-Methylmaleate + H2O <=> D-erythro-3-Methylmalate (R03898, EC 4.2.1.35). Catalysed by 3-isopropylmalate/(R)-2-methylmalate dehydratase large subunit: dmdA; 3-isopropylmalate/(R)-2-methylmalate dehydratase small subunit: dmdB.
(4) D-erythro-3-Methylmalate => 2-Oxobutanoate. 2-Oxobutanoate + CO2 + NADH + H+ <=> D-erythro-3-Methylmalate + NAD+ (R00994, EC 1.1.1.85). Catalysed by 3-isopropylmalate dehydrogenase: leuB.

Further reactions
L-Leucine <=> 4-Methyl-2-oxopentanoate. L-Leucine + 2-Oxoglutarate <=> 4-Methyl-2-oxopentanoate + L-Glutamate (R01090, EC 2.6.1.42). Catalysed by branched-chain amino acid aminotransferase: ilvE, dat_2.

Modules complete in this genome
Valine/isoleucine biosynthesis, pyruvate => valine / 2-oxobutanoate => isoleucine (M00019)
Leucine biosynthesis, 2-oxoisovalerate => 2-oxoisocaproate (M00432)
